Transport reactions in Homo sapiens (part 7 of 21)
Subsystem of blankName (saracardoso/Metabolic_Models), a genome-scale metabolic model of Homo sapiens. It holds 4034 reactions and 586 genes.

966. MAR05829
   glycine [extracellular] + Na+ [extracellular] + ornithine [cytosol] => glycine [cytosol] + Na+ [cytosol] + ornithine [extracellular]
   Genes: SLC7A6
   Evidence: PMID 14770309, 14770310

967. MAR05737
   glycine [cytosol] + Na+ [extracellular] + proline [extracellular] => glycine [extracellular] + Na+ [cytosol] + proline [cytosol]
   Genes: SLC7A6
   Evidence: PMID 14770309, 14770310

968. MAR05830
   glycine [extracellular] + histidine [cytosol] + Na+ [extracellular] => glycine [cytosol] + histidine [extracellular] + Na+ [cytosol]
   Genes: SLC7A6
   Evidence: PMID 14770309, 14770310

969. MAR05767
   glycine [cytosol] + Na+ [extracellular] + valine [extracellular] => glycine [extracellular] + Na+ [cytosol] + valine [cytosol]
   Genes: SLC7A6
   Evidence: PMID 14770309, 14770310

970. MAR06371
   glycine [extracellular] + H+ [extracellular] => glycine [cytosol] + H+ [cytosol]
   Genes: SLC36A1 or SLC36A4 or SLC36A3 or SLC36A2
   Evidence: PMID 12748860 Closed in the default model.

971. MAR05782
   glycine [cytosol] + Na+ [extracellular] + threonine [extracellular] => glycine [extracellular] + Na+ [cytosol] + threonine [cytosol]
   Genes: SLC7A6
   Evidence: PMID 14770309, 14770310

972. MAR07644
   D-alanine [cytosol] + glycine [extracellular] <=> D-alanine [extracellular] + glycine [cytosol]
   Genes: SLC7A10 and SLC3A2

973. MAR07643
   D-alanine [cytosol] + glutamine [extracellular] <=> D-alanine [extracellular] + glutamine [cytosol]
   Genes: SLC7A10 and SLC3A2

974. MAR07645
   D-alanine [extracellular] + H+ [extracellular] => D-alanine [cytosol] + H+ [cytosol]
   Genes: SLC36A1 Closed in the default model.

975. MAR07646
   D-alanine [cytosol] => D-alanine [peroxisome]
   Genes: SLC36A1 Closed in the default model.

976. MAR09190
   D-alanine [extracellular] => D-alanine [cytosol]
   Genes: SLC7A10 and SLC3A2

977. MAR05496
   glutamine [cytosol] + valine [extracellular] => glutamine [extracellular] + valine [cytosol]
   Genes: SLC7A5
   Evidence: PMID 14770309, 14770310 Closed in the default model.

978. MAR05625
   glutamine [extracellular] + leucine [cytosol] + Na+ [extracellular] => glutamine [cytosol] + leucine [extracellular] + Na+ [cytosol]
   Genes: SLC7A6 or SLC7A5
   Evidence: PMID 14770309, 14770310

979. MAR05497
   glutamine [cytosol] + threonine [extracellular] => glutamine [extracellular] + threonine [cytosol]
   Genes: SLC7A5 or SLC7A10 or SLC3A2
   Evidence: PMID 14770309, 14770310 Closed in the default model.

980. MAR05626
   glutamine [extracellular] + Na+ [extracellular] + proline [cytosol] => glutamine [cytosol] + Na+ [cytosol] + proline [extracellular]
   Genes: SLC7A6 or SLC7A5
   Evidence: PMID 14770309, 14770310

981. MAR05498
   glutamine [cytosol] + homoserine [extracellular] => glutamine [extracellular] + homoserine [cytosol]
   Genes: SLC7A5
   Evidence: PMID 14770309, 14770310 Closed in the default model.

982. MAR05628
   glutamine [extracellular] + Na+ [extracellular] + valine [cytosol] => glutamine [cytosol] + Na+ [cytosol] + valine [extracellular]
   Genes: SLC7A6 or SLC7A5
   Evidence: PMID 14770309, 14770310

983. MAR05499
   glutamine [cytosol] + isoleucine [extracellular] => glutamine [extracellular] + isoleucine [cytosol]
   Genes: SLC7A5
   Evidence: PMID 14770309, 14770310 Closed in the default model.

984. MAR05629
   glutamine [extracellular] + Na+ [extracellular] + threonine [cytosol] => glutamine [cytosol] + Na+ [cytosol] + threonine [extracellular]
   Genes: SLC7A6 or SLC1A5
   Evidence: PMID 14770309, 14770310

985. MAR05634
   glutamine [cytosol] + Na+ [extracellular] + serine [extracellular] => glutamine [extracellular] + Na+ [cytosol] + serine [cytosol]
   Genes: SLC7A6 or SLC1A5
   Evidence: PMID 14770309, 14770310

986. MAR05630
   glutamine [extracellular] + homoserine [cytosol] + Na+ [extracellular] => glutamine [cytosol] + homoserine [extracellular] + Na+ [cytosol]
   Genes: SLC7A6 or SLC7A5
   Evidence: PMID 14770309, 14770310

987. MAR05649
   glutamine [cytosol] + methionine [extracellular] + Na+ [extracellular] => glutamine [extracellular] + methionine [cytosol] + Na+ [cytosol]
   Genes: SLC7A6 or SLC7A5
   Evidence: PMID 14770309, 14770310

988. MAR05631
   glutamine [extracellular] + isoleucine [cytosol] + Na+ [extracellular] => glutamine [cytosol] + isoleucine [extracellular] + Na+ [cytosol]
   Genes: SLC7A6 or SLC7A5
   Evidence: PMID 14770309, 14770310

989. MAR05664
   glutamine [cytosol] + Na+ [extracellular] + tryptophan [extracellular] => glutamine [extracellular] + Na+ [cytosol] + tryptophan [cytosol]
   Genes: SLC7A6 or SLC7A5
   Evidence: PMID 14770309, 14770310

990. MAR05837
   glutamine [extracellular] + lysine [cytosol] + Na+ [extracellular] => glutamine [cytosol] + lysine [extracellular] + Na+ [cytosol]
   Genes: SLC7A6
   Evidence: PMID 14770309, 14770310

991. MAR05679
   glutamine [cytosol] + Na+ [extracellular] + phenylalanine [extracellular] => glutamine [extracellular] + Na+ [cytosol] + phenylalanine [cytosol]
   Genes: SLC7A6
   Evidence: PMID 14770309, 14770310

992. MAR05839
   glutamine [extracellular] + Na+ [extracellular] + ornithine [cytosol] => glutamine [cytosol] + Na+ [cytosol] + ornithine [extracellular]
   Genes: SLC7A6
   Evidence: PMID 14770309, 14770310

993. MAR05694
   glutamine [cytosol] + Na+ [extracellular] + tyrosine [extracellular] => glutamine [extracellular] + Na+ [cytosol] + tyrosine [cytosol]
   Genes: SLC7A6
   Evidence: PMID 14770309, 14770310

994. MAR05840
   glutamine [extracellular] + histidine [cytosol] + Na+ [extracellular] => glutamine [cytosol] + histidine [extracellular] + Na+ [cytosol]
   Genes: SLC7A6
   Evidence: PMID 14770309, 14770310

995. MAR05724
   glutamine [cytosol] + leucine [extracellular] + Na+ [extracellular] => glutamine [extracellular] + leucine [cytosol] + Na+ [cytosol]
   Genes: SLC7A6
   Evidence: PMID 14770309, 14770310

996. MAR06380
   glutamine [extracellular] + H+ [cytosol] + Na+ [extracellular] => glutamine [cytosol] + H+ [extracellular] + Na+ [cytosol]
   Genes: SLC38A5 or SLC38A1 or SLC38A2 or SLC38A4 or SLC6A14
   Evidence: PMID 12845534 Closed in the default model.

997. MAR05739
   glutamine [cytosol] + Na+ [extracellular] + proline [extracellular] => glutamine [extracellular] + Na+ [cytosol] + proline [cytosol]
   Genes: SLC7A6
   Evidence: PMID 14770309, 14770310

998. MAR08733
   D-serine [cytosol] + glutamine [extracellular] <=> D-serine [extracellular] + glutamine [cytosol]
   Genes: SLC7A10 and SLC3A2

999. MAR08734
   D-serine [cytosol] + glycine [extracellular] <=> D-serine [extracellular] + glycine [cytosol]
   Genes: SLC7A10 and SLC3A2

1000. MAR09191
   D-serine [extracellular] => D-serine [cytosol]
   Genes: SLC7A10 and SLC3A2

1001. MAR05797
   glycine [cytosol] + homoserine [extracellular] + Na+ [extracellular] => glycine [extracellular] + homoserine [cytosol] + Na+ [cytosol]
   Genes: SLC7A6
   Evidence: PMID 14770309, 14770310

1002. MAR09606
   glycine [extracellular] + H+ [cytosol] + Na+ [extracellular] => glycine [cytosol] + H+ [extracellular] + Na+ [cytosol]
   Genes: SLC38A5 Closed in the default model.

1003. MAR05812
   glycine [cytosol] + isoleucine [extracellular] + Na+ [extracellular] => glycine [extracellular] + isoleucine [cytosol] + Na+ [cytosol]
   Genes: SLC7A6
   Evidence: PMID 14770309, 14770310

1004. MAR09616
   chloride [extracellular] + glycine [extracellular] + Na+ [extracellular] => chloride [cytosol] + glycine [cytosol] + Na+ [cytosol]
   Genes: SLC6A5 or SLC6A9 Closed in the default model.

1005. MAR05907
   glycine [cytosol] + lysine [extracellular] => glycine [extracellular] + lysine [cytosol]
   Genes: SLC7A9 and SLC7A6 and SLC3A1
   Evidence: PMID 14770309, 14770310 Closed in the default model.

1006. MAR05842
   lysine [cytosol] + Na+ [extracellular] + serine [extracellular] => lysine [extracellular] + Na+ [cytosol] + serine [cytosol]
   Genes: SLC7A6 or SLC3A1 or SLC7A7
   Evidence: PMID 14770309, 14770310 Closed in the default model.

1007. MAR05908
   alanine [cytosol] + lysine [extracellular] => alanine [extracellular] + lysine [cytosol]
   Genes: SLC7A9 and SLC7A6 and SLC3A1
   Evidence: PMID 14770309, 14770310 Closed in the default model.

1008. MAR05847
   lysine [cytosol] + methionine [extracellular] + Na+ [extracellular] => lysine [extracellular] + methionine [cytosol] + Na+ [cytosol]
   Genes: SLC7A6
   Evidence: PMID 14770309, 14770310

1009. MAR05909
   glutamine [cytosol] + lysine [extracellular] => glutamine [extracellular] + lysine [cytosol]
   Genes: SLC7A9 and SLC7A6 and SLC3A1
   Evidence: PMID 14770309, 14770310 Closed in the default model.

1010. Transport of L-Glutamine by Atb0 Transporter
   chloride [extracellular] + glutamine [extracellular] + 2 Na+ [extracellular] => chloride [cytosol] + glutamine [cytosol] + 2 Na+ [cytosol]
   Genes: SLC6A14
   Evidence: PMID 18195088

1011. MAR05769
   glutamine [cytosol] + Na+ [extracellular] + valine [extracellular] => glutamine [extracellular] + Na+ [cytosol] + valine [cytosol]
   Genes: SLC7A6
   Evidence: PMID 14770309, 14770310

1012. Glutamine Transport by B0At3
   chloride [extracellular] + glutamine [extracellular] + Na+ [extracellular] => chloride [cytosol] + glutamine [cytosol] + Na+ [cytosol]
   Genes: CLTRN and SLC6A18 Closed in the default model.

1013. MAR05784
   glutamine [cytosol] + Na+ [extracellular] + threonine [extracellular] => glutamine [extracellular] + Na+ [cytosol] + threonine [cytosol]
   Genes: SLC7A6 or SLC1A5
   Evidence: PMID 14770309, 14770310

1014. MAR05644
   Na+ [extracellular] + serine [extracellular] + threonine [cytosol] => Na+ [cytosol] + serine [cytosol] + threonine [extracellular]
   Genes: SLC7A6 or SLC1A5 or SLC1A4
   Evidence: PMID 14770309, 14770310

1015. MAR05501
   serine [cytosol] + tryptophan [extracellular] => serine [extracellular] + tryptophan [cytosol]
   Genes: SLC7A5
   Evidence: PMID 14770309, 14770310 Closed in the default model.

1016. MAR05079
   serine [extracellular] => serine [cytosol]
   Genes: (SLC7A8 and SLC3A2) or SLC7A2 or SLC7A5 or SLC36A1 or SLC7A10 or SLC7A1 or SLC43A1 or SLC7A7 or SLC7A3 or SLC43A2
   Evidence: PMID 12930836, 16288981, 911815, 10049700, 10574970, 11389679, 11557028, 11564694, 12824232, 14574404 Closed in the default model.

1017. MAR05503
   serine [cytosol] + tyrosine [extracellular] => serine [extracellular] + tyrosine [cytosol]
   Genes: SLC7A5
   Evidence: PMID 14770309, 14770310 Closed in the default model.

1018. MAR05500
   methionine [cytosol] + serine [extracellular] => methionine [extracellular] + serine [cytosol]
   Genes: SLC7A5
   Evidence: PMID 14770309, 14770310 Closed in the default model.

1019. MAR05324
   methionine [extracellular] + Na+ [extracellular] => methionine [cytosol] + Na+ [cytosol]
   Genes: SLC6A15 or SLC38A1 or SLC38A2 or SLC38A4 or SLC6A19 or SLC22A5 or SLC6A14
   Evidence: PMID 12845534 Closed in the default model.

1020. MAR05073
   methionine [cytosol] => methionine [extracellular]
   Genes: (SLC7A8 and SLC3A2) or SLC7A2 or SLC7A5 or SLC36A1 or SLC7A1 or SLC43A1 or SLC7A7 or SLC7A3 or SLC43A2
   Evidence: PMID 12930836, 16288981, 911815, 10049700, 10574970, 11389679, 11557028, 11564694, 12824232, 14574404 Closed in the default model.

1021. MAR05516
   leucine [cytosol] + methionine [extracellular] => leucine [extracellular] + methionine [cytosol]
   Genes: SLC7A5 and SLC3A2
   Evidence: PMID 14770309, 14770310 Closed in the default model.

1022. MAR05315
   leucine [extracellular] + Na+ [extracellular] => leucine [cytosol] + Na+ [cytosol]
   Genes: SLC7A2 or SLC6A15 or SLC38A1 or SLC38A2 or SLC38A4 or SLC7A1 or SLC7A3 or SLC3A2 or SLC6A19 or SLC6A14
   Evidence: PMID 12930836, 17322374 Closed in the default model.

1023. MAR05085
   leucine [cytosol] => leucine [extracellular]
   Genes: (SLC7A8 and SLC3A2) or SLC7A2 or SLC7A5 or SLC36A1 or SLC7A1 or SLC43A1 or SLC7A7 or SLC7A3 or SLC43A2
   Evidence: PMID 12930836, 16288981, 911815, 10049700, 10574970, 11389679, 11557028, 11564694, 12824232, 14574404 Closed in the default model.

1024. MAR05561
   homoserine [cytosol] + leucine [extracellular] => homoserine [extracellular] + leucine [cytosol]
   Genes: SLC7A5
   Evidence: PMID 14770309, 14770310 Closed in the default model.

1025. MAR05799
   glutamine [cytosol] + homoserine [extracellular] + Na+ [extracellular] => glutamine [extracellular] + homoserine [cytosol] + Na+ [cytosol]
   Genes: SLC7A6
   Evidence: PMID 14770309, 14770310

1026. MAR05510
   homoserine [cytosol] + serine [extracellular] => homoserine [extracellular] + serine [cytosol]
   Genes: SLC7A5
   Evidence: PMID 14770309, 14770310 Closed in the default model.

1027. MAR05800
   homoserine [extracellular] + Na+ [extracellular] + serine [cytosol] => homoserine [cytosol] + Na+ [cytosol] + serine [extracellular]
   Genes: SLC7A6
   Evidence: PMID 14770309, 14770310

1028. MAR05521
   homoserine [cytosol] + methionine [extracellular] => homoserine [extracellular] + methionine [cytosol]
   Genes: SLC7A5
   Evidence: PMID 14770309, 14770310 Closed in the default model.

1029. MAR05801
   homoserine [extracellular] + methionine [cytosol] + Na+ [extracellular] => homoserine [cytosol] + methionine [extracellular] + Na+ [cytosol]
   Genes: SLC7A6
   Evidence: PMID 14770309, 14770310

1030. MAR05531
   homoserine [cytosol] + tryptophan [extracellular] => homoserine [extracellular] + tryptophan [cytosol]
   Genes: SLC7A5 or ABCA1
   Evidence: PMID 14770309, 14770310 Closed in the default model.

1031. MAR05802
   homoserine [extracellular] + Na+ [extracellular] + tryptophan [cytosol] => homoserine [cytosol] + Na+ [cytosol] + tryptophan [extracellular]
   Genes: SLC7A6
   Evidence: PMID 14770309, 14770310

1032. MAR05540
   homoserine [cytosol] + phenylalanine [extracellular] => homoserine [extracellular] + phenylalanine [cytosol]
   Genes: SLC7A5 or ABCA1
   Evidence: PMID 14770309, 14770310 Closed in the default model.

1033. MAR05803
   homoserine [extracellular] + Na+ [extracellular] + phenylalanine [cytosol] => homoserine [cytosol] + Na+ [cytosol] + phenylalanine [extracellular]
   Genes: SLC7A6
   Evidence: PMID 14770309, 14770310

1034. MAR05548
   homoserine [cytosol] + tyrosine [extracellular] => homoserine [extracellular] + tyrosine [cytosol]
   Genes: SLC7A5
   Evidence: PMID 14770309, 14770310 Closed in the default model.

1035. MAR05804
   homoserine [extracellular] + Na+ [extracellular] + tyrosine [cytosol] => homoserine [cytosol] + Na+ [cytosol] + tyrosine [extracellular]
   Genes: SLC7A6
   Evidence: PMID 14770309, 14770310

1036. MAR05566
   homoserine [cytosol] + proline [extracellular] => homoserine [extracellular] + proline [cytosol]
   Genes: SLC7A5
   Evidence: PMID 14770309, 14770310 Closed in the default model.

1037. MAR05805
   cysteine [cytosol] + homoserine [extracellular] + Na+ [extracellular] => cysteine [extracellular] + homoserine [cytosol] + Na+ [cytosol]
   Genes: SLC7A6
   Evidence: PMID 14770309, 14770310

1038. MAR06377
   cysteine [extracellular] + Na+ [extracellular] => cysteine [cytosol] + Na+ [cytosol]
   Genes: SLC6A15 or SLC1A5 or SLC1A4 or SLC38A4 or SLC6A19 or SLC6A14
   Evidence: PMID 12845534, 10823827, 11452978, 15632147 Closed in the default model.

1039. MAR05775
   cysteine [cytosol] + Na+ [extracellular] + valine [extracellular] => cysteine [extracellular] + Na+ [cytosol] + valine [cytosol]
   Genes: SLC7A6
   Evidence: PMID 14770309, 14770310

1040. MAR09599
   chloride [extracellular] + cysteine [extracellular] + 2 Na+ [extracellular] => chloride [cytosol] + cysteine [cytosol] + 2 Na+ [cytosol]
   Genes: SLC6A9 or SLC6A14 Closed in the default model.

1041. MAR05790
   cysteine [cytosol] + Na+ [extracellular] + threonine [extracellular] => cysteine [extracellular] + Na+ [cytosol] + threonine [cytosol]
   Genes: SLC7A6 or SLC1A5 or SLC1A4
   Evidence: PMID 14770309, 14770310

1042. Transport of L-Cysteine with Symport of Sodium And Antiport of Proton by Snat5 Transporter
   cysteine [extracellular] + H+ [cytosol] + Na+ [extracellular] => cysteine [cytosol] + H+ [extracellular] + Na+ [cytosol]
   Genes: SLC38A5
   Evidence: PMID 12845534, 4652039, 18195088 Closed in the default model.

1043. MAR05820
   cysteine [cytosol] + isoleucine [extracellular] + Na+ [extracellular] => cysteine [extracellular] + isoleucine [cytosol] + Na+ [cytosol]
   Genes: SLC7A6
   Evidence: PMID 14770309, 14770310

1044. Cysteine Transport by B0At3
   chloride [extracellular] + cysteine [extracellular] + Na+ [extracellular] => chloride [cytosol] + cysteine [cytosol] + Na+ [cytosol]
   Genes: CLTRN and SLC6A18 Closed in the default model.

1045. MAR05915
   cysteine [cytosol] + lysine [extracellular] => cysteine [extracellular] + lysine [cytosol]
   Genes: SLC7A9 and SLC7A6 and SLC3A1
   Evidence: PMID 14770309, 14770310 Closed in the default model.

1046. MAR05852
   lysine [cytosol] + Na+ [extracellular] + tryptophan [extracellular] => lysine [extracellular] + Na+ [cytosol] + tryptophan [cytosol]
   Genes: SLC7A6
   Evidence: PMID 14770309, 14770310

1047. MAR05910
   lysine [extracellular] + serine [cytosol] => lysine [cytosol] + serine [extracellular]
   Genes: SLC7A9 and SLC7A6 and SLC3A1
   Evidence: PMID 14770309, 14770310 Closed in the default model.

1048. MAR05857
   lysine [cytosol] + Na+ [extracellular] + phenylalanine [extracellular] => lysine [extracellular] + Na+ [cytosol] + phenylalanine [cytosol]
   Genes: SLC7A6
   Evidence: PMID 14770309, 14770310

1049. MAR05911
   lysine [extracellular] + methionine [cytosol] => lysine [cytosol] + methionine [extracellular]
   Genes: SLC7A9 and SLC7A6 and SLC3A1
   Evidence: PMID 14770309, 14770310 Closed in the default model.

1050. MAR05862
   lysine [cytosol] + Na+ [extracellular] + tyrosine [extracellular] => lysine [extracellular] + Na+ [cytosol] + tyrosine [cytosol]
   Genes: SLC7A6
   Evidence: PMID 14770309, 14770310

1051. MAR05912
   lysine [extracellular] + tryptophan [cytosol] => lysine [cytosol] + tryptophan [extracellular]
   Genes: SLC7A9 and SLC7A6 and SLC3A1
   Evidence: PMID 14770309, 14770310 Closed in the default model.

1052. MAR05872
   leucine [extracellular] + lysine [cytosol] + Na+ [extracellular] => leucine [cytosol] + lysine [extracellular] + Na+ [cytosol]
   Genes: SLC7A6
   Evidence: PMID 14770309, 14770310

1053. MAR05505
   leucine [cytosol] + serine [extracellular] => leucine [extracellular] + serine [cytosol]
   Genes: SLC7A5
   Evidence: PMID 14770309, 14770310 Closed in the default model.

1054. MAR05562
   isoleucine [cytosol] + leucine [extracellular] => isoleucine [extracellular] + leucine [cytosol]
   Genes: SLC7A5
   Evidence: PMID 14770309, 14770310 Closed in the default model.

1055. MAR05316
   isoleucine [extracellular] + Na+ [extracellular] => isoleucine [cytosol] + Na+ [cytosol]
   Genes: SLC6A15 or SLC6A19 or SLC6A14
   Evidence: PMID 12930836, 17322374

1056. MAR05092
   isoleucine [cytosol] => isoleucine [extracellular]
   Genes: (SLC7A8 and SLC3A2) or SLC7A2 or SLC7A5 or SLC36A1 or SLC7A1 or SLC43A1 or SLC7A7 or SLC7A3 or SLC43A2
   Evidence: PMID 12930836, 16288981, 911815, 10049700, 10574970, 11389679, 11557028, 11564694, 12824232, 14574404 Closed in the default model.

1057. MAR05577
   homoserine [cytosol] + isoleucine [extracellular] => homoserine [extracellular] + isoleucine [cytosol]
   Genes: SLC7A5
   Evidence: PMID 14770309, 14770310 Closed in the default model.

1058. MAR05806
   homoserine [extracellular] + leucine [cytosol] + Na+ [extracellular] => homoserine [cytosol] + leucine [extracellular] + Na+ [cytosol]
   Genes: SLC7A6
   Evidence: PMID 14770309, 14770310

1059. MAR05573
   homoserine [cytosol] + valine [extracellular] => homoserine [extracellular] + valine [cytosol]
   Genes: SLC7A5
   Evidence: PMID 14770309, 14770310 Closed in the default model.

1060. MAR05807
   homoserine [extracellular] + Na+ [extracellular] + proline [cytosol] => homoserine [cytosol] + Na+ [cytosol] + proline [extracellular]
   Genes: SLC7A6
   Evidence: PMID 14770309, 14770310

1061. MAR05575
   homoserine [cytosol] + threonine [extracellular] => homoserine [extracellular] + threonine [cytosol]
   Genes: SLC7A5
   Evidence: PMID 14770309, 14770310 Closed in the default model.

1062. MAR05808
   asparagine [cytosol] + homoserine [extracellular] + Na+ [extracellular] => asparagine [extracellular] + homoserine [cytosol] + Na+ [cytosol]
   Genes: SLC7A6
   Evidence: PMID 14770309, 14770310

1063. MAR05645
   homoserine [cytosol] + Na+ [extracellular] + serine [extracellular] => homoserine [extracellular] + Na+ [cytosol] + serine [cytosol]
   Genes: SLC7A6 or SLC7A5
   Evidence: PMID 14770309, 14770310

1064. MAR05809
   homoserine [extracellular] + Na+ [extracellular] + valine [cytosol] => homoserine [cytosol] + Na+ [cytosol] + valine [extracellular]
   Genes: SLC7A6
   Evidence: PMID 14770309, 14770310

1065. MAR05660
   homoserine [cytosol] + methionine [extracellular] + Na+ [extracellular] => homoserine [extracellular] + methionine [cytosol] + Na+ [cytosol]
   Genes: SLC7A6 or SLC7A5
   Evidence: PMID 14770309, 14770310

1066. MAR05810
   homoserine [extracellular] + Na+ [extracellular] + threonine [cytosol] => homoserine [cytosol] + Na+ [cytosol] + threonine [extracellular]
   Genes: SLC7A6
   Evidence: PMID 14770309, 14770310

1067. MAR05675
   homoserine [cytosol] + Na+ [extracellular] + tryptophan [extracellular] => homoserine [extracellular] + Na+ [cytosol] + tryptophan [cytosol]
   Genes: SLC7A6 or SLC7A5
   Evidence: PMID 14770309, 14770310

1068. MAR05811
   homoserine [extracellular] + isoleucine [cytosol] + Na+ [extracellular] => homoserine [cytosol] + isoleucine [extracellular] + Na+ [cytosol]
   Genes: SLC7A6
   Evidence: PMID 14770309, 14770310

1069. MAR05690
   homoserine [cytosol] + Na+ [extracellular] + phenylalanine [extracellular] => homoserine [extracellular] + Na+ [cytosol] + phenylalanine [cytosol]
   Genes: SLC7A6
   Evidence: PMID 14770309, 14770310

1070. MAR05897
   homoserine [extracellular] + lysine [cytosol] + Na+ [extracellular] => homoserine [cytosol] + lysine [extracellular] + Na+ [cytosol]
   Genes: SLC7A6
   Evidence: PMID 14770309, 14770310

1071. MAR05705
   homoserine [cytosol] + Na+ [extracellular] + tyrosine [extracellular] => homoserine [extracellular] + Na+ [cytosol] + tyrosine [cytosol]
   Genes: SLC7A6
   Evidence: PMID 14770309, 14770310

1072. MAR05899
   homoserine [extracellular] + Na+ [extracellular] + ornithine [cytosol] => homoserine [cytosol] + Na+ [cytosol] + ornithine [extracellular]
   Genes: SLC7A6
   Evidence: PMID 14770309, 14770310

1073. MAR05735
   homoserine [cytosol] + leucine [extracellular] + Na+ [extracellular] => homoserine [extracellular] + leucine [cytosol] + Na+ [cytosol]
   Genes: SLC7A6
   Evidence: PMID 14770309, 14770310

1074. MAR05900
   histidine [cytosol] + homoserine [extracellular] + Na+ [extracellular] => histidine [extracellular] + homoserine [cytosol] + Na+ [cytosol]
   Genes: SLC7A6
   Evidence: PMID 14770309, 14770310

1075. MAR05956
   alanine [cytosol] + histidine [extracellular] => alanine [extracellular] + histidine [cytosol]
   Genes: SLC7A9 and SLC7A6 and SLC3A1
   Evidence: PMID 14770309, 14770310 Closed in the default model.

1076. MAR05845
   histidine [cytosol] + Na+ [extracellular] + serine [extracellular] => histidine [extracellular] + Na+ [cytosol] + serine [cytosol]
   Genes: SLC7A6
   Evidence: PMID 14770309, 14770310

1077. MAR05957
   glutamine [cytosol] + histidine [extracellular] => glutamine [extracellular] + histidine [cytosol]
   Genes: SLC7A9 and SLC7A6 and SLC3A1
   Evidence: PMID 14770309, 14770310 Closed in the default model.

1078. MAR05850
   histidine [cytosol] + methionine [extracellular] + Na+ [extracellular] => histidine [extracellular] + methionine [cytosol] + Na+ [cytosol]
   Genes: SLC7A6
   Evidence: PMID 14770309, 14770310

1079. MAR05958
   histidine [extracellular] + serine [cytosol] => histidine [cytosol] + serine [extracellular]
   Genes: SLC7A9 and SLC7A6 and SLC3A1
   Evidence: PMID 14770309, 14770310 Closed in the default model.

1080. MAR05855
   histidine [cytosol] + Na+ [extracellular] + tryptophan [extracellular] => histidine [extracellular] + Na+ [cytosol] + tryptophan [cytosol]
   Genes: SLC7A6
   Evidence: PMID 14770309, 14770310

1081. MAR05959
   histidine [extracellular] + methionine [cytosol] => histidine [cytosol] + methionine [extracellular]
   Genes: SLC7A9 and SLC7A6 and SLC3A1
   Evidence: PMID 14770309, 14770310 Closed in the default model.

1082. MAR05860
   histidine [cytosol] + Na+ [extracellular] + phenylalanine [extracellular] => histidine [extracellular] + Na+ [cytosol] + phenylalanine [cytosol]
   Genes: SLC7A6
   Evidence: PMID 14770309, 14770310

1083. MAR05960
   histidine [extracellular] + tryptophan [cytosol] => histidine [cytosol] + tryptophan [extracellular]
   Genes: SLC7A9 and SLC7A6 and SLC3A1
   Evidence: PMID 14770309, 14770310 Closed in the default model.

1084. MAR05865
   histidine [cytosol] + Na+ [extracellular] + tyrosine [extracellular] => histidine [extracellular] + Na+ [cytosol] + tyrosine [cytosol]
   Genes: SLC7A6
   Evidence: PMID 14770309, 14770310

1085. MAR05961
   histidine [extracellular] + phenylalanine [cytosol] => histidine [cytosol] + phenylalanine [extracellular]
   Genes: SLC7A9 and SLC7A6 and SLC3A1
   Evidence: PMID 14770309, 14770310 Closed in the default model.

1086. MAR05875
   histidine [cytosol] + leucine [extracellular] + Na+ [extracellular] => histidine [extracellular] + leucine [cytosol] + Na+ [cytosol]
   Genes: SLC7A6
   Evidence: PMID 14770309, 14770310

1087. MAR05962
   histidine [extracellular] + tyrosine [cytosol] => histidine [cytosol] + tyrosine [extracellular]
   Genes: SLC7A9 and SLC7A6 and SLC3A1
   Evidence: PMID 14770309, 14770310 Closed in the default model.

1088. MAR05880
   histidine [cytosol] + Na+ [extracellular] + proline [extracellular] => histidine [extracellular] + Na+ [cytosol] + proline [cytosol]
   Genes: SLC7A6
   Evidence: PMID 14770309, 14770310

1089. MAR05963
   cysteine [cytosol] + histidine [extracellular] => cysteine [extracellular] + histidine [cytosol]
   Genes: SLC7A9 and SLC7A6 and SLC3A1
   Evidence: PMID 14770309, 14770310 Closed in the default model.

1090. MAR05890
   histidine [cytosol] + Na+ [extracellular] + valine [extracellular] => histidine [extracellular] + Na+ [cytosol] + valine [cytosol]
   Genes: SLC7A6
   Evidence: PMID 14770309, 14770310

1091. MAR05964
   histidine [extracellular] + leucine [cytosol] => histidine [cytosol] + leucine [extracellular]
   Genes: SLC7A9 and SLC7A6 and SLC3A1
   Evidence: PMID 14770309, 14770310 Closed in the default model.

1092. MAR05895
   histidine [cytosol] + Na+ [extracellular] + threonine [extracellular] => histidine [extracellular] + Na+ [cytosol] + threonine [cytosol]
   Genes: SLC7A6
   Evidence: PMID 14770309, 14770310

1093. MAR05965
   histidine [extracellular] + proline [cytosol] => histidine [cytosol] + proline [extracellular]
   Genes: SLC7A9 and SLC7A6 and SLC3A1
   Evidence: PMID 14770309, 14770310 Closed in the default model.

1094. MAR05905
   histidine [cytosol] + isoleucine [extracellular] + Na+ [extracellular] => histidine [extracellular] + isoleucine [cytosol] + Na+ [cytosol]
   Genes: SLC7A6
   Evidence: PMID 14770309, 14770310

1095. MAR05966
   asparagine [cytosol] + histidine [extracellular] => asparagine [extracellular] + histidine [cytosol]
   Genes: SLC7A9 and SLC7A6 and SLC3A1
   Evidence: PMID 14770309, 14770310 Closed in the default model.

1096. MAR06303
   H+ [cytosol] + histidine [cytosol] + lysine [mitochondria] => H+ [mitochondria] + histidine [mitochondria] + lysine [cytosol]
   Genes: SLC25A2
   Evidence: PMID 14598172 Closed in the default model.

1097. MAR06304
   histidine [mitochondria] + lysine [cytosol] + H+ [inner mitochondria] => H+ [mitochondria] + histidine [cytosol] + lysine [mitochondria]
   Genes: SLC25A2
   Evidence: PMID 14598172 Closed in the default model.

1098. MAR06313
   H+ [cytosol] + histidine [cytosol] + ornithine [mitochondria] => H+ [mitochondria] + histidine [mitochondria] + ornithine [cytosol]
   Genes: SLC25A15 or SLC25A2
   Evidence: PMID 14598172 Closed in the default model.

1099. MAR06314
   histidine [mitochondria] + ornithine [cytosol] + H+ [inner mitochondria] => H+ [mitochondria] + histidine [cytosol] + ornithine [mitochondria]
   Genes: SLC25A15 or SLC25A2
   Evidence: PMID 14598172 Closed in the default model.

1100. MAR06325
   histidine [cytosol] + H+ [inner mitochondria] => H+ [mitochondria] + histidine [mitochondria]
   Genes: SLC25A2 Closed in the default model.

1101. MAR06326
   histidine [mitochondria] + H+ [inner mitochondria] => H+ [mitochondria] + histidine [cytosol]
   Genes: SLC25A2
   Evidence: PMID 14598172, 8132483 Closed in the default model.

1102. MAR05105
   H+ [cytosol] + ornithine [mitochondria] => H+ [mitochondria] + ornithine [cytosol]
   Genes: SLC25A15 or SLC25A2
   Evidence: PMID 14598172, 8132483 Closed in the default model.

1103. MAR05844
   Na+ [extracellular] + ornithine [cytosol] + serine [extracellular] => Na+ [cytosol] + ornithine [extracellular] + serine [cytosol]
   Genes: SLC7A6
   Evidence: PMID 14770309, 14770310

1104. MAR05094
   ornithine [extracellular] => ornithine [cytosol]
   Genes: SLC7A2 or SLC38A4 or SLC7A1 or SLC7A3
   Evidence: PMID 14770310, 11004451, 15465786, 16082501, 17466261, 7718542, 10049700, 10072483, 10391915, 10574970, 11311135, 11389679, 11557028, 11564694, 11742812, 11827462, 12117417, 12824232, 14574404, 7690540, 9751058, 9759917, 12883891, 16288981, 1904693, 4424190, 6432599, 9868191 Closed in the default model.

1105. MAR05849
   methionine [extracellular] + Na+ [extracellular] + ornithine [cytosol] => methionine [cytosol] + Na+ [cytosol] + ornithine [extracellular]
   Genes: SLC7A6
   Evidence: PMID 14770309, 14770310

1106. MAR05512
   methionine [cytosol] + tryptophan [extracellular] => methionine [extracellular] + tryptophan [cytosol]
   Genes: SLC7A5
   Evidence: PMID 14770309, 14770310 Closed in the default model.

1107. MAR05522
   isoleucine [cytosol] + methionine [extracellular] => isoleucine [extracellular] + methionine [cytosol]
   Genes: SLC7A5
   Evidence: PMID 14770309, 14770310 Closed in the default model.

1108. MAR05813
   alanine [cytosol] + isoleucine [extracellular] + Na+ [extracellular] => alanine [extracellular] + isoleucine [cytosol] + Na+ [cytosol]
   Genes: SLC7A6
   Evidence: PMID 14770309, 14770310

1109. MAR05511
   isoleucine [cytosol] + serine [extracellular] => isoleucine [extracellular] + serine [cytosol]
   Genes: SLC7A5
   Evidence: PMID 14770309, 14770310 Closed in the default model.

1110. MAR05814
   glutamine [cytosol] + isoleucine [extracellular] + Na+ [extracellular] => glutamine [extracellular] + isoleucine [cytosol] + Na+ [cytosol]
   Genes: SLC7A6
   Evidence: PMID 14770309, 14770310

1111. MAR05532
   isoleucine [cytosol] + tryptophan [extracellular] => isoleucine [extracellular] + tryptophan [cytosol]
   Genes: SLC7A5 or ABCA1
   Evidence: PMID 14770309, 14770310 Closed in the default model.

1112. MAR05815
   isoleucine [extracellular] + Na+ [extracellular] + serine [cytosol] => isoleucine [cytosol] + Na+ [cytosol] + serine [extracellular]
   Genes: SLC7A6
   Evidence: PMID 14770309, 14770310

1113. MAR05541
   isoleucine [cytosol] + phenylalanine [extracellular] => isoleucine [extracellular] + phenylalanine [cytosol]
   Genes: SLC7A5 or ABCA1
   Evidence: PMID 14770309, 14770310 Closed in the default model.

1114. MAR05816
   isoleucine [extracellular] + methionine [cytosol] + Na+ [extracellular] => isoleucine [cytosol] + methionine [extracellular] + Na+ [cytosol]
   Genes: SLC7A6
   Evidence: PMID 14770309, 14770310

1115. MAR05549
   isoleucine [cytosol] + tyrosine [extracellular] => isoleucine [extracellular] + tyrosine [cytosol]
   Genes: SLC7A5
   Evidence: PMID 14770309, 14770310 Closed in the default model.

1116. MAR05817
   isoleucine [extracellular] + Na+ [extracellular] + tryptophan [cytosol] => isoleucine [cytosol] + Na+ [cytosol] + tryptophan [extracellular]
   Genes: SLC7A6
   Evidence: PMID 14770309, 14770310

1117. MAR05567
   isoleucine [cytosol] + proline [extracellular] => isoleucine [extracellular] + proline [cytosol]
   Genes: SLC7A5
   Evidence: PMID 14770309, 14770310 Closed in the default model.

1118. MAR05818
   isoleucine [extracellular] + Na+ [extracellular] + phenylalanine [cytosol] => isoleucine [cytosol] + Na+ [cytosol] + phenylalanine [extracellular]
   Genes: SLC7A6
   Evidence: PMID 14770309, 14770310

1119. MAR05574
   isoleucine [cytosol] + valine [extracellular] => isoleucine [extracellular] + valine [cytosol]
   Genes: SLC7A5
   Evidence: PMID 14770309, 14770310 Closed in the default model.

1120. MAR05819
   isoleucine [extracellular] + Na+ [extracellular] + tyrosine [cytosol] => isoleucine [cytosol] + Na+ [cytosol] + tyrosine [extracellular]
   Genes: SLC7A6
   Evidence: PMID 14770309, 14770310

1121. MAR05576
   isoleucine [cytosol] + threonine [extracellular] => isoleucine [extracellular] + threonine [cytosol]
   Genes: SLC7A5
   Evidence: PMID 14770309, 14770310 Closed in the default model.

1122. MAR05821
   isoleucine [extracellular] + leucine [cytosol] + Na+ [extracellular] => isoleucine [cytosol] + leucine [extracellular] + Na+ [cytosol]
   Genes: SLC7A6
   Evidence: PMID 14770309, 14770310

1123. MAR05646
   isoleucine [cytosol] + Na+ [extracellular] + serine [extracellular] => isoleucine [extracellular] + Na+ [cytosol] + serine [cytosol]
   Genes: SLC7A6 or SLC7A5
   Evidence: PMID 14770309, 14770310

1124. MAR05822
   isoleucine [extracellular] + Na+ [extracellular] + proline [cytosol] => isoleucine [cytosol] + Na+ [cytosol] + proline [extracellular]
   Genes: SLC7A6
   Evidence: PMID 14770309, 14770310

1125. MAR05661
   isoleucine [cytosol] + methionine [extracellular] + Na+ [extracellular] => isoleucine [extracellular] + methionine [cytosol] + Na+ [cytosol]
   Genes: SLC7A6 or SLC7A5
   Evidence: PMID 14770309, 14770310

1126. MAR05823
   asparagine [cytosol] + isoleucine [extracellular] + Na+ [extracellular] => asparagine [extracellular] + isoleucine [cytosol] + Na+ [cytosol]
   Genes: SLC7A6
   Evidence: PMID 14770309, 14770310

1127. MAR05676
   isoleucine [cytosol] + Na+ [extracellular] + tryptophan [extracellular] => isoleucine [extracellular] + Na+ [cytosol] + tryptophan [cytosol]
   Genes: SLC7A6 or SLC7A5
   Evidence: PMID 14770309, 14770310

1128. MAR05824
   isoleucine [extracellular] + Na+ [extracellular] + valine [cytosol] => isoleucine [cytosol] + Na+ [cytosol] + valine [extracellular]
   Genes: SLC7A6
   Evidence: PMID 14770309, 14770310

1129. MAR05691
   isoleucine [cytosol] + Na+ [extracellular] + phenylalanine [extracellular] => isoleucine [extracellular] + Na+ [cytosol] + phenylalanine [cytosol]
   Genes: SLC7A6
   Evidence: PMID 14770309, 14770310

1130. MAR05825
   isoleucine [extracellular] + Na+ [extracellular] + threonine [cytosol] => isoleucine [cytosol] + Na+ [cytosol] + threonine [extracellular]
   Genes: SLC7A6
   Evidence: PMID 14770309, 14770310

1131. MAR05706
   isoleucine [cytosol] + Na+ [extracellular] + tyrosine [extracellular] => isoleucine [extracellular] + Na+ [cytosol] + tyrosine [cytosol]
   Genes: SLC7A6
   Evidence: PMID 14770309, 14770310

1132. MAR05826
   homoserine [cytosol] + isoleucine [extracellular] + Na+ [extracellular] => homoserine [extracellular] + isoleucine [cytosol] + Na+ [cytosol]
   Genes: SLC7A6
   Evidence: PMID 14770309, 14770310

1133. MAR06379
   homoserine [extracellular] + Na+ [extracellular] => homoserine [cytosol] + Na+ [cytosol]
   Genes: SLC7A2 or SLC7A1 or SLC7A3
   Evidence: PMID 12845534, 10823827, 11452978, 15632147 Closed in the default model.

1134. MAR05750
   homoserine [cytosol] + Na+ [extracellular] + proline [extracellular] => homoserine [extracellular] + Na+ [cytosol] + proline [cytosol]
   Genes: SLC7A6
   Evidence: PMID 14770309, 14770310

1135. MAR06383
   H+ [cytosol] + homoserine [extracellular] + Na+ [extracellular] => H+ [extracellular] + homoserine [cytosol] + Na+ [cytosol]
   Genes: SLC7A2 or SLC7A1 or SLC7A3
   Evidence: PMID 12845534 Closed in the default model.

1136. MAR05780
   homoserine [cytosol] + Na+ [extracellular] + valine [extracellular] => homoserine [extracellular] + Na+ [cytosol] + valine [cytosol]
   Genes: SLC7A6
   Evidence: PMID 14770309, 14770310

1137. MAR05089
   valine [cytosol] => valine [extracellular]
   Genes: (SLC7A8 and SLC3A2) or SLC7A2 or SLC7A5 or SLC36A1 or SLC7A1 or SLC43A1 or SLC7A7 or SLC7A3 or SLC43A2
   Evidence: PMID 12930836, 16288981, 911815, 10049700, 10574970, 11389679, 11557028, 11564694, 12824232, 14574404 Closed in the default model.